Pasteurella_0 (cgj-tang/MAMBO_MCMC_run): genome-scale metabolic model of an organism or community that the file does not name
File Pasteurella_0.xml in the GitHub repository cgj-tang/MAMBO_MCMC_run.

The model has 1187 reactions, 1029 metabolites and 660 genes. Metabolites by compartment: cytosol_0 921, extracellular_0 108.
The model file names no subsystems; reactions are grouped by the subsystem or pathway that their identifiers have in BiGG, VMH, KEGG or MetaCyc, so a group may be only a fragment of its pathway.

Subsystems (reactions, genes):
- Reactions with no subsystem: 387, 195
- Transport: 120, 119
- Exchange and demand reactions: 111, 0
- Pyrimidine metabolism: 61, 36
- Purine metabolism: 59, 39
- Fatty acid biosynthesis: 32, 9
- Porphyrin and chlorophyll metabolism: 21, 10
- Lipopolysaccharide biosynthesis: 18, 15
- Phenylalanine, tyrosine and tryptophan biosynthesis: 18, 16
- Glycine, serine and threonine metabolism: 17, 17
- Ubiquinone and other terpenoid-quinone biosynthesis: 17, 15
- Arginine and proline metabolism: 16, 12
- Cysteine and methionine metabolism: 15, 10
- Amino sugar and nucleotide sugar metabolism: 14, 14
- Glycolysis / Gluconeogenesis: 14, 16
- Pentose phosphate pathway: 14, 13
- Citrate cycle (TCA cycle): 11, 9
- Terpenoid backbone biosynthesis: 11, 6
- Folate biosynthesis: 11, 11
- Alanine, aspartate and glutamate metabolism: 10, 10
- Histidine metabolism: 10, 9
- Pantothenate and CoA biosynthesis: 10, 6
- Valine, leucine and isoleucine biosynthesis: 9, 6
- Nicotinate and nicotinamide metabolism: 9, 8
- Vitamin B6 metabolism: 8, 4
- Pyruvate metabolism: 8, 12
- Lysine biosynthesis: 7, 6
- Thiamine metabolism: 7, 5
- Glyoxylate and dicarboxylate metabolism: 7, 8
- One carbon pool by folate: 7, 4
- Pentose and glucuronate interconversions: 6, 5
- Fructose and mannose metabolism: 6, 6
- Propanoate metabolism: 6, 8
- Fatty acid elongation: 6, 1
- Peptidoglycan biosynthesis: 6, 3
- Riboflavin metabolism: 6, 3
- Streptomycin biosynthesis: 5, 2
- Glycerophospholipid metabolism: 5, 4
- Starch and sucrose metabolism: 5, 4
- Valine, leucine and isoleucine degradation: 4, 2
- Galactose metabolism: 4, 5
- Glutathione metabolism: 4, 7
- Biotin metabolism: 4, 5
- D-Glutamine and D-glutamate metabolism: 3, 3
- Methane metabolism: 3, 4
- Nitrogen metabolism: 3, 3
- Taurine and hypotaurine metabolism: 2, 2
- Lysine degradation: 2, 1
- D-Alanine metabolism: 2, 2
- Inositol phosphate metabolism: 2, 1
- Phenylalanine metabolism: 2, 3
- Glycerolipid metabolism: 2, 2
- Butanoate metabolism: 2, 4
- Carbon fixation in photosynthetic organisms: 2, 2
- long-chain fatty acid activation: 2, 2
- glycerol-3-phosphate to cytochrome bo oxidase electron transfer: 2, 2
- Lipid A-core biosynthesis (E. coli K-12): 2, 4
- Naphthalene degradation: 1, 2
- Lipoic acid metabolism: 1, 1
- Sulfur metabolism: 1, 1
- pentose phosphate pathway (oxidative branch) I: 1, 1
- S-adenosyl-L-methionine cycle I: 1, 1
- superoxide radicals degradation: 1, 2
- Selenocompound metabolism: 1, 1
- superpathway of chorismate metabolism: 1, 1
- glycerol degradation I: 1, 1
- Biosynthesis of siderophore group nonribosomal peptides: 1, 1
- superpathway of (Kdo)2-lipid A biosynthesis: 1, 1
- superpathway of phospholipid biosynthesis I (bacteria): 1, 3
- ATP biosynthesis: 1, 9
- sedoheptulose bisphosphate bypass: 1, 1
- Synthesis and degradation of ketone bodies: 1, 1
- Tryptophan metabolism: 1, 1
- superpathway of purine nucleotides de novo biosynthesis II: 1, 1
- L-lysine biosynthesis I: 1, 1
- superpathway of histidine, purine, and pyrimidine biosynthesis: 1, 1
- Ascorbate and aldarate metabolism: 1, 1
- aerobic respiration I (cytochrome c): 1, 4
- enterobacterial common antigen biosynthesis: 1, 1
- choline-O-sulfate degradation: 1, 1
- Fatty Acid Degradation: 1, 1
- Carbon fixation pathways in prokaryotes: 1, 4
- (aminomethyl)phosphonate degradation: 1, 1
- aminopropanol phosphate biosynthesis II: 1, 0
- Tropane, piperidine and pyridine alkaloid biosynthesis: 1, 0
- L-leucine degradation I: 1, 0
- L-isoleucine degradation I: 1, 0

Biomass reaction GramNegativeBiomass auto biomass: 35.5403 H2O + 40.1102 ATP + 0.00309647 NAD + 0.00309647 NADP + 0.00309647 CoA + 0.00309647 FAD + 0.00309647 Pyridoxal phosphate + 0.00309647 S-Adenosyl-L-methionine + 0.219088 L-Glutamate + 0.00309647 Heme + 0.00309647 Mn2+ + 0.50987 Glycine + 0.00309647 Zn2+ + 0.427934 L-Alanine + 0.135407 GTP + 0.285438 L-Lysine + 0.200831 L-Aspartate + 0.00309647 GSH + 0.00309647 Sulfate + 0.246697 L-Arginine + 0.0841036 CTP + 0.219088 L-Glutamine + 0.179456 L-Serine + 0.00309647 TPP + 0.00309647 Cu2+ + 0.127801 L-Methionine + 0.0908319 UTP + 0.00309647 Ca2+ + 0.0472019 L-Tryptophan + 0.154519 L-Phenylalanine + 0.120677 L-Tyrosine + 0.0761465 L-Cysteine + 0.00309647 Tetrahydrofolate + 0.00309647 Cl- + 0.375389 L-Leucine + 0.0201542 dATP + 0.00309647 Putrescine + 0.0792636 L-Histidine + 0.184355 L-Proline + 0.200831 L-Asparagine + 0.00309647 Co2+ + 0.352233 L-Valine + 0.211073 L-Threonine + 0.00309647 Calomide + 0.00309647 10-Formyltetrahydrofolate + 0.00309647 K+ + 0.00309647 Riboflavin + 0.0118914 dGTP + 0.00309647 Mg + 0.00309647 Spermidine + 0.241799 L-Isoleucine + 0.00309647 5-Methyltetrahydrofolate + 0.0118914 dCTP + 0.0201542 TTP + 0.00309647 Siroheme + 0.0250106 Bactoprenyl diphosphate + 0.00309647 Fe2+ + 0.00309647 fe3 + 0.00309647 ACP + 0.00309647 2-Demethylmenaquinone 8 + 0.0250106 core oligosaccharide lipid A + 0.00309647 Menaquinone 8 + 0.010648 phosphatidylethanolamine dioctadecanoyl + 0.010648 Phosphatidylglycerol dioctadecanoyl + 0.00309647 Ubiquinone-8 + 0.0250106 Peptidoglycan polymer (n subunits) + 0.010648 Diisoheptadecanoylphosphatidylethanolamine + 0.010648 Dianteisoheptadecanoylphosphatidylethanolamine + 0.010648 Diisoheptadecanoylphosphatidylglycerol + 0.010648 Dianteisoheptadecanoylphosphatidylglycerol + 0.010648 Stearoylcardiolipin (B. subtilis) + 0.010648 Isoheptadecanoylcardiolipin (B. subtilis) + 0.010648 Anteisoheptadecanoylcardiolipin (B. subtilis) + Protein biosynthesis + DNA replication + RNA transcription => 40 ADP + 39.9969 Phosphate + 0.484609 PPi + 40 H+ + 0.00309647 Dimethylbenzimidazole + 0.00309647 Cobinamide + Biomass + 0.00309647 apo-ACP + 0.0250106 Peptidoglycan polymer (n-1 subunits)